Dioxin degradation in Salmonella enterica subsp. enterica serovar Typhimurium str. 798
Subsystem of Path2Models BMID000000141244, a genome-scale metabolic model of Salmonella enterica subsp. enterica serovar Typhimurium str. 798. It holds 3 reactions and 5 genes.
The model assigns no subsystems; reactions are grouped by the KEGG pathway of their KEGG reaction, so a group may be only a fragment of its pathway. Arrows are two-way because the pipeline did not curate directions.

reaction | equation | compartment | EC | gene rule | PMID
MNXR353_i: acetaldehyde:NAD+ oxidoreductase (CoA-acetylating) | H(+) + NADH(2-) + acetyl-CoA(4-) ⇌ CoA + acetaldehyde + NAD(+) | intracellular | 1.2.1.10 | UMN798_1841 or UMN798_2658 or MetaCyc_GH9O_1491_MONOMER | -
MNXR7212_i: salicylate,NADH:oxygen oxidoreductase (1-hydroxylating, decarboxylating) | 2 H(+) + NADH(2-) + salicylate + dioxygen ⇌ CO(2) + catechol + H2O + NAD(+) | intracellular | 1.14.13.1 | MetaCyc_GH9O_839_MONOMER | -
MNXR59375_i: 4-Oxalocrotonate carboxy-lyase | H(+) + (3E)-2-oxohex-3-enedioate ⇌ CO(2) + 2-Hydroxy-2,4-pentadienoate | intracellular | 4.1.1.77 | MetaCyc_GH9O_2444_MONOMER | -